One subsystem of 2702.523 (emmamglass/bacterialvaginosis_interactions), a genome-scale metabolic model of Gardnerella vaginalis: 6 reactions and 10 genes.
The model file names no subsystems; reactions are grouped by the subsystem or pathway that their identifiers have in BiGG, VMH, KEGG or MetaCyc, so a group may be only a fragment of its pathway.
The model names genes by KEGG entries, such as gvh:HMPREF9231_0222. These are probably homologs, not this organism's own genes.

1. Phenylalanine Transaminase, EC 2.6.1.1, 2.6.1.5, 2.6.1.57
   Phenylpyruvate + L-Glutamate <=> L-Phenylalanine + 2-Oxoglutarate  (cytosol)
   Genes: gvh:HMPREF9231_0222 or gvh:HMPREF9231_1230

2. 2-phenylacetamide amidohydrolase, EC 3.5.1.4
   2-Phenylacetamide + H2O + H+ <=> PACT + NH3  (cytosol)
   Genes: lagg:B0E33_10030 or vei:Veis_0353

3. Phenylacetate-Coa Ligase, EC 6.2.1.30
   ATP + CoA + PACT => Phenylacetyl-CoA + PPi + AMP + 2 H+  (cytosol)
   Genes: dalk:DSCA_28400 or dov:DSCO28_35770 or dwd:DSCW_47150

4. Acetaldehyde Dehydrogenase (Acetylating), EC 1.2.1.10
   NAD + CoA + Acetaldehyde <=> NADH + Acetyl-CoA + H+  (cytosol)
   Genes: gvg:HMPREF0421_21285

5. Phenylpyruvate keto-enol-isomerase, EC 5.3.2.1
   Phenylpyruvate <=> enol-Phenylpyruvate  (cytosol)
   Genes: sye:Syncc9902_1470

6. N-Benzoylglycine amidohydrolase, EC 3.5.1.32
   Hippurate + H2O <=> Glycine + Benzoate  (cytosol)
   Genes: spe:Spro_3206

Genes: gvh:HMPREF9231_0222, gvh:HMPREF9231_1230, lagg:B0E33_10030, vei:Veis_0353, dalk:DSCA_28400, dov:DSCO28_35770, dwd:DSCW_47150, gvg:HMPREF0421_21285, sye:Syncc9902_1470, spe:Spro_3206

Subsystem: Phenylalanine metabolism